One subsystem of Mergem of  translated to metanetx (mergem v1.1.0) (natJimenez/eukaryo_methods), a genome-scale metabolic model of an organism or community that the file does not name: 3 reactions and 6 genes.

1. 3-hydroxy-4-methyl-L-kynurenine hydrolase
   3-hydroxy-4-methyl-L-kynurenine + H2O -> 3-hydroxy-4-methylanthranilate + L-alanine + H+  (cytosol)
   Genes: gp_EGV__NINE____EIGHT____FIVE____SEVEN____FOUR______FOUR____SIX______ONE__

2. tryptophan 2,3-dioxygenase
   L-tryptophan + oxygen -> N-Formyl-L-kynurenine  (cytosol)
   Genes: gp_EGV__NINE____FIVE____NINE____SIX____EIGHT______FOUR____SIX______ONE__ or gp_EGV__NINE____FIVE____TWO____TWO____NINE______FOUR____SIX______ONE__ or gp_EGW__ZERO____EIGHT____NINE____ZERO____EIGHT______FOUR____SIX______ONE__ or gp_EGV__NINE____FIVE____TWO____THREE____ZERO______FOUR____SIX______ONE__

3. kynurenine formamidase
   N-Formyl-L-kynurenine + H2O -> L-kynurenine + formate + H+  (cytosol)
   Genes: gp_EGV__NINE____SEVEN____EIGHT____NINE____ONE______FOUR____SIX______ONE__

Subsystem: 3-hydroxy-4-methyl-anthranilate biosynthesis II